One subsystem of 186192.0 (lanl/friendlyNets), a genome-scale metabolic model of Marinithermus hydrothermalis: 20 reactions and 25 genes.
The model file names no subsystems; reactions are grouped by the subsystem or pathway that their identifiers have in BiGG, VMH, KEGG or MetaCyc, so a group may be only a fragment of its pathway.

1. ATP:L-aspartate 4-phosphotransferase, EC 2.7.2.4
   ATP + L-Aspartate <=> 4-Phospho-L-aspartate + ADP  (cytosol)
   Genes: AEB12227.1

2. L-Aspartate-4-semialdehyde:NADP+ oxidoreductase (phosphorylating), EC 1.2.1.11
   NADPH + H+ + 4-Phospho-L-aspartate => NADP + Phosphate + L-Aspartate4-semialdehyde  (cytosol)
   Genes: AEB12116.1

3. L-Homoserine:NAD+ oxidoreductase, EC 1.1.1.3
   L-Homoserine + NAD <=> NADH + H+ + L-Aspartate4-semialdehyde  (cytosol)
   Genes: AEB12229.1

4. L-Homoserine:NADP+ oxidoreductase, EC 1.1.1.3
   NADP + L-Homoserine <=> NADPH + H+ + L-Aspartate4-semialdehyde  (cytosol)
   Genes: AEB12229.1

5. ATP:L-homoserine O-phosphotransferase, EC 2.7.1.39
   ATP + L-Homoserine => O-Phospho-L-homoserine + ADP + H+  (cytosol)
   Genes: AEB11239.1

6. O-phospho-L-homoserine phosphate-lyase (adding water;L-threonine-forming), EC 4.2.3.1, 4.2.99.2
   H2O + O-Phospho-L-homoserine => Phosphate + L-Threonine  (cytosol)
   Genes: AEB12230.1

7. L-Threonine:NAD+ oxidoreductase, EC 1.1.1.103
   NAD + L-Threonine <=> L-2-Amino-acetoacetate + NADH + H+  (cytosol)
   Genes: AEB11836.1

8. L-threonine acetaldehyde-lyase (glycine-forming), EC 4.1.2.5
   L-Threonine <=> Glycine + Acetaldehyde  (cytosol)
   Genes: AEB12962.1

9. 5,10-Methylenetetrahydrofolate:glycine hydroxymethyltransferase, EC 2.1.2.1
   H2O + Glycine + 5-10-Methylenetetrahydrofolate <=> Tetrahydrofolate + L-Serine  (cytosol)
   Genes: AEB11234.1

10. L-serine ammonia-lyase, EC 4.2.1.13, 4.3.1.17, 4.3.1.19
   L-Serine => Pyruvate + NH3  (cytosol)
   Genes: AEB11864.1 and AEB11852.1

11. L-Serine:pyruvate aminotransferase, EC 2.6.1.51
   Pyruvate + L-Serine <=> Hydroxypyruvate + L-Alanine  (cytosol)
   Genes: AEB12244.1

12. L-serine hydro-lyase [adding 1-C-(indol-3-yl)glycerol 3-phosphate; L-tryptophan and glyceraldehyde-3-phosphate-forming], EC 4.2.1.20
   L-Serine + Indoleglycerol phosphate => H2O + L-Tryptophan + Glyceraldehyde3-phosphate  (cytosol)
   Genes: AEB11942.1 and AEB11943.1

13. S-aminomethyldihydrolipoylprotein:(6S)-tetrahydrofolate aminomethyltransferase (ammonia-forming), EC 2.1.2.10
   Tetrahydrofolate + S-Aminomethyldihydrolipoylprotein => Dihydrolipolprotein + NH3 + 5-10-Methylenetetrahydrofolate  (cytosol)
   Genes: AEB11536.1 and AEB11535.1

14. glycine:oxygen oxidoreductase (deaminating), EC 1.4.3.19, 1.4.3.2, 1.4.3.3
   H2O + O2 + Glycine => Glyoxalate + NH3 + H2O2  (cytosol)
   Genes: AEB12479.1

15. glycine:lipoylprotein oxidoreductase (decarboxylating and acceptor-aminomethylating), EC 1.4.4.2
   Lipoylprotein + Glycine + H+ => S-Aminomethyldihydrolipoylprotein + CO2  (cytosol)
   Genes: AEB11537.1 or AEB11538.1

16. L-Allothreonine acetaldehyde-lyase, EC 4.1.2.48, 4.1.2.49, 4.1.2.5
   L-Allothreonine <=> Glycine + Acetaldehyde  (cytosol)
   Genes: AEB12962.1

17. Acetyl-CoA:glycine C-acetyltransferase, EC 2.3.1.29
   Acetyl-CoA + Glycine => CoA + L-2-Amino-acetoacetate  (cytosol)
   Genes: AEB11371.1

18. 3-Phospho-D-glycerate:NAD+ 2-oxidoreductase, EC 1.1.1.95
   NAD + 3-Phosphoglycerate <=> 3-Phosphonooxypyruvate + NADH + H+  (cytosol)
   Genes: AEB11908.1 or AEB11617.1 or AEB11560.1

19. L-cystathionine cysteine-lyase (deaminating; 2-oxobutanoate-forming), EC 4.4.1.1
   Cystathionine + H2O => NH3 + L-Cysteine + 2-Oxobutyrate  (cytosol)
   Genes: AEB11323.1 or AEB11384.1

20. choline dehydrogenase, EC 1.1.1.1
   NAD + Choline <=> Betaine aldehyde + NADH + H+  (cytosol)
   Genes: AEB12427.1

Subsystem: Glycine, serine and threonine metabolism